1262974.0 (lanl/friendlyNets): Alanine, aspartate and glutamate metabolism
Organism: Succinatimonas sp. CAG:777
13 reactions and 21 genes.
The model file names no subsystems; reactions are grouped by the subsystem or pathway that their identifiers have in BiGG, VMH, KEGG or MetaCyc, so a group may be only a fragment of its pathway.

1. L-Aspartic acid:oxygen oxidoreductase (deaminating) (rxn00262_c0), EC 1.4.3.16, 1.4.3.2
   O2 + H2O + L-Aspartate -> NH3 + H2O2 + Oxaloacetate  (cytosol)
   Genes: CCX93125.1

2. L-Aspartate:2-oxoglutarate aminotransferase (rxn00260_c0), EC 2.6.1.1
   2-Oxoglutarate + L-Aspartate <-> L-Glutamate + Oxaloacetate  (cytosol)
   Genes: CCX93195.1 or CCX90345.1 or CCX92385.1 or CCX91099.1 or CCX90820.1

3. L-Alanine:2-oxoglutarate aminotransferase (rxn00191_c0), EC 2.6.1.2
   2-Oxoglutarate + L-Alanine <-> Pyruvate + L-Glutamate  (cytosol)
   Genes: CCX92657.1

4. L-glutamine:D-fructose-6-phosphate isomerase (deaminating) (rxn00555_c0), EC 2.6.1.16
   L-Glutamine + D-fructose-6-phosphate <-> L-Glutamate + D-Glucosamine phosphate  (cytosol)
   Genes: CCX91424.1

5. L-Glutamate:ammonia ligase (ADP-forming) (rxn00187_c0), EC 6.3.1.2
   ATP + NH3 + L-Glutamate -> ADP + Phosphate + L-Glutamine + H+  (cytosol)
   Genes: CCX92578.1

6. L-aspartate:L-glutamine amido-ligase (AMP-forming) (rxn00416_c0), EC 6.3.5.4
   L-Glutamine + H2O + ATP + L-Aspartate -> L-Asparagine + PPi + AMP + L-Glutamate + 2 H+  (cytosol)
   Genes: CCX90583.1

7. L-Glutamate:NADP+ oxidoreductase (deaminating) (rxn00184_c0), EC 1.4.1.3, 1.4.1.4
   H2O + NADP + L-Glutamate <-> NADPH + NH3 + 2-Oxoglutarate + H+  (cytosol)
   Genes: CCX92580.1 or CCX92582.1 or CCX92581.1

8. L-Glutamate:NADP+ oxidoreductase (transaminating) (rxn00085_c0), EC 1.4.1.13
   NADP + 2 L-Glutamate <-> NADPH + 2-Oxoglutarate + L-Glutamine + H+  (cytosol)
   Genes: CCX92581.1 and CCX92580.1

9. L-Glutamine amidohydrolase (rxn00189_c0), EC 3.5.1.2, 3.5.1.38, 6.3.5.4
   H2O + L-Glutamine -> NH3 + L-Glutamate  (cytosol)
   Genes: CCX93260.1 or CCX92570.1 or CCX92569.1

10. L-Aspartate:ammonia ligase (AMP-forming) (rxn00340_c0), EC 6.3.1.1, 6.3.5.4
   ATP + NH3 + L-Aspartate -> PPi + AMP + 2 H+ + L-Asparagine  (cytosol)
   Genes: CCX91581.1

11. Carbon-dioxide:ammonia ligase (ADP-forming,carbamate-phosphorylating) (rxn00113_c0), EC 6.3.4.16, 6.3.4.16-
   H2O + 2 ATP + CO2 + NH3 -> Carbamoylphosphate + 2 ADP + Phosphate + 3 H+  (cytosol)
   Genes: CCX93143.1

12. L-Citrulline:L-aspartate ligase (AMP-forming) (rxn01434_c0), EC 6.3.4.5
   Citrulline + ATP + L-Aspartate -> PPi + AMP + 2 H+ + L-Argininosuccinate  (cytosol)
   Genes: CCX91354.1

13. 2-(Nomega-L-arginino)succinate arginine-lyase (fumarate-forming) (rxn00802_c0), EC 4.3.2.1
   L-Argininosuccinate <-> L-Arginine + Fumarate  (cytosol)
   Genes: CCX91356.1 or CCX92211.1